Arginine and proline metabolism in Streptococcus pneumoniae R6
Subsystem of KBase model GCF_000007045.1, a genome-scale metabolic model of Streptococcus pneumoniae R6. It holds 10 reactions and 6 genes.
The model file names no subsystems; reactions are grouped by the subsystem or pathway that their identifiers have in BiGG, VMH, KEGG or MetaCyc, so a group may be only a fragment of its pathway.

1. ATP:L-glutamate 5-phosphotransferase, EC 2.7.2.11
   ATP + L-Glutamate ⇌ ADP + L-Glutamyl 5-phosphate  (cytosol)
   Genes: spr0832

2. L-glutamate-5-semialdehyde:NADP+ 5-oxidoreductase (phosphorylating), EC 1.2.1.41
   NADPH + H+ + L-Glutamyl 5-phosphate → NADP + Phosphate + L-Glutamate5-semialdehyde  (cytosol)
   Genes: spr0833

3. L-glutamate 5-semialdehyde dehydratase (spontaneous)
   L-Glutamate5-semialdehyde → H2O + H+ + 1-Pyrroline-5-carboxylate  (cytosol)

4. L-Proline:NADP+ 5-oxidoreductase, EC 1.5.1.2
   NADP + L-Proline ⇌ NADPH + 2 H+ + 1-Pyrroline-5-carboxylate  (cytosol)
   Genes: spr0834

5. L-Proline:NAD+ 5-oxidoreductase, EC 1.5.1.2
   NAD + L-Proline ⇌ NADH + 2 H+ + 1-Pyrroline-5-carboxylate  (cytosol)
   Genes: spr0834

6. L-Ornithine:2-oxo-acid aminotransferase, EC 2.6.1.13
   L-Glutamate + L-Glutamate5-semialdehyde → 2-Oxoglutarate + Ornithine  (cytosol)

7. Carbamoyl-phosphate:L-ornithine carbamoyltransferase, EC 2.1.3.3
   Ornithine + Carbamoylphosphate → Phosphate + H+ + Citrulline  (cytosol)
   Genes: spr1957

8. L-arginine carboxy-lyase (agmatine-forming), EC 4.1.1.19
   L-Arginine + H+ → CO2 + Agmatine  (cytosol)
   Genes: spr0816

9. Agmatine iminohydrolase, EC 3.5.3.12
   H2O + Agmatine → NH3 + N-Carbamoylputrescine  (cytosol)
   Genes: spr0822

10. N-Carbamoylputrescine amidohydrolase, EC 3.5.1.53
   H2O + 2 H+ + N-Carbamoylputrescine → CO2 + NH3 + Putrescine  (cytosol)

Genes: spr0832, spr0816, spr0834, spr0833, spr0822, spr1957